blankName (saracardoso/Metabolic_Models): Fatty acid activation (cytosolic)
Organism: Homo sapiens
67 reactions and 17 genes.

- AMP + butyryl-CoA + PPi <=> ATP + butyrate + CoA in the cytosol. MAR00156 (EC 6.2.1.2), encoded by ACSM3 or ACSM2B or ACSM1 or ACSM5 or ACSM2A or ACSM4.
- AMP + pentanoyl-CoA + PPi <=> ATP + CoA + valeric acid in the cytosol. MAR00165 (EC 6.2.1.2), encoded by ACSM3 or ACSM2B or ACSM1 or ACSM5 or ACSM2A or ACSM4.
- AMP + hexanoyl-CoA + PPi <=> ATP + CoA + hexanoic acid in the cytosol. MAR00168 (EC 6.2.1.2), encoded by ACSM3 or ACSM2B or ACSM1 or ACSM5 or ACSM2A or ACSM4.
- AMP + heptanoyl-CoA + PPi => ATP + CoA + heptylic acid in the cytosol. MAR00171 (EC 6.2.1.2), encoded by ACSM3 or ACSM2B or ACSM1 or ACSM5 or ACSM2A or ACSM4. Closed in the default model.
- AMP + octanoyl-CoA + PPi <=> ATP + CoA + octanoic acid in the cytosol. MAR00174 (EC 6.2.1.2), encoded by ACSM3 or ACSM2B or ACSM1 or ACSM5 or ACSM2A or ACSM4.
- AMP + nonanoyl-CoA + PPi => ATP + CoA + nonanoic acid in the cytosol. MAR00177 (EC 6.2.1.2), encoded by ACSM3 or ACSM2B or ACSM1 or ACSM5 or ACSM2A or ACSM4. Closed in the default model.
- AMP + decanoyl-CoA + PPi <=> ATP + CoA + decanoic acid in the cytosol. MAR00180 (EC 6.2.1.2), encoded by ACSM3 or ACSM2B or ACSM1 or ACSM5 or ACSM2A or ACSM4.
- AMP + PPi + undecanoyl-CoA => ATP + CoA + undecylic acid in the cytosol. MAR00184 (EC 6.2.1.2), encoded by ACSM3 or ACSM2B or ACSM1 or ACSM5 or ACSM2A or ACSM4. Closed in the default model.
- AMP + lauroyl-CoA + PPi <=> ATP + CoA + lauric acid in the cytosol. MAR00188 (EC 6.2.1.3), encoded by ACSL4 or ACSBG1 or ACSL3 or ACSBG2 or SLC27A2 or ACSL1 or ACSL6 or ACSL5 or MEIKIN.
- AMP + PPi + tridecanoyl-CoA <=> ATP + CoA + tridecylic acid in the cytosol. MAR00192 (EC 6.2.1.3), encoded by ACSL4 or ACSBG1 or ACSL3 or ACSBG2 or SLC27A2 or ACSL1 or ACSL6 or ACSL5 or MEIKIN.
- AMP + myristoyl-CoA + PPi <=> ATP + CoA + myristic acid in the cytosol. MAR00196 (EC 6.2.1.3), encoded by ACSL4 or ACSBG1 or ACSL3 or ACSBG2 or SLC27A2 or ACSL1 or ACSL6 or ACSL5 or MEIKIN.
- (9E)-tetradecenoic acid + ATP + CoA <=> (9E)-tetradecenoyl-CoA + AMP + PPi in the cytosol. MAR00200 (EC 6.2.1.3), encoded by ACSL4 or ACSBG1 or ACSL3 or ACSBG2 or SLC27A2 or ACSL1 or ACSL6 or ACSL5 or MEIKIN.
- (7Z)-tetradecenoic acid + ATP + CoA <=> (7Z)-tetradecenoyl-CoA + AMP + PPi in the cytosol. MAR00204 (EC 6.2.1.3), encoded by ACSL4 or ACSBG1 or ACSL3 or ACSBG2 or SLC27A2 or ACSL1 or ACSL6 or ACSL5 or MEIKIN.
- 5-tetradecenoyl-CoA + AMP + PPi <=> ATP + CoA + physeteric acid in the cytosol. MAR00209 (EC 6.2.1.3), encoded by ACSL4 or ACSBG1 or ACSL3 or ACSBG2 or SLC27A2 or ACSL1 or ACSL6 or ACSL5 or MEIKIN.
- AMP + pentadecanoyl-CoA + PPi <=> ATP + CoA + pentadecylic acid in the cytosol. MAR00213 (EC 6.2.1.3), encoded by ACSL4 or ACSBG1 or ACSL3 or ACSBG2 or SLC27A2 or ACSL1 or ACSL6 or ACSL5 or MEIKIN.
- AMP + palmitoyl-CoA + PPi => ATP + CoA + palmitate in the cytosol. MAR00217 (EC 6.2.1.3), encoded by ACSL4 or ACSBG1 or ACSL3 or ACSBG2 or SLC27A2 or ACSL1 or ACSL6 or ACSL5 or MEIKIN. PMID 8584017, 10548543, 17379924, 17681178, 10548543. Closed in the default model.
- AMP + palmitoleoyl-CoA + PPi <=> ATP + CoA + palmitolate in the cytosol. MAR00226 (EC 6.2.1.3), encoded by ACSL4 or ACSBG1 or ACSL3 or ACSBG2 or SLC27A2 or ACSL1 or ACSL6 or ACSL5 or MEIKIN. PMID 8584017, 9784915, 10479480.
- 7-hexadecenoyl-CoA + AMP + PPi <=> 7-palmitoleic acid + ATP + CoA in the cytosol. MAR00233 (EC 6.2.1.3), encoded by ACSL4 or ACSBG1 or ACSL3 or ACSBG2 or SLC27A2 or ACSL1 or ACSL6 or ACSL5 or MEIKIN.
- AMP + heptadecanoyl-CoA + PPi <=> ATP + CoA + margaric acid in the cytosol. MAR00237 (EC 6.2.1.3), encoded by ACSL4 or ACSBG1 or ACSL3 or ACSBG2 or SLC27A2 or ACSL1 or ACSL6 or ACSL5 or MEIKIN.
- (10Z)-heptadecenoic acid + ATP + CoA <=> (10Z)-heptadecenoyl-CoA + AMP + PPi in the cytosol. MAR00241 (EC 6.2.1.3), encoded by ACSL4 or ACSBG1 or ACSL3 or ACSBG2 or SLC27A2 or ACSL1 or ACSL6 or ACSL5 or MEIKIN.
- 9-heptadecenoyl-CoA + AMP + PPi <=> 9-heptadecylenic acid + ATP + CoA in the cytosol. MAR00245 (EC 6.2.1.3), encoded by ACSL4 or ACSBG1 or ACSL3 or ACSBG2 or SLC27A2 or ACSL1 or ACSL6 or ACSL5 or MEIKIN.
- AMP + PPi + stearoyl-CoA => ATP + CoA + stearate in the cytosol. MAR00249 (EC 6.2.1.3), encoded by ACSL4 or ACSBG1 or ACOT2 or ACSL3 or ACSBG2 or SLC27A2 or ACSL1 or ACSL6 or ACOT4 or ACSL5 or MEIKIN. PMID 8584017. Closed in the default model.
- (13Z)-octadecenoic acid + ATP + CoA <=> (13Z)-octadecenoyl-CoA + AMP + PPi in the cytosol. MAR00255 (EC 6.2.1.3), encoded by ACSL4 or ACSBG1 or ACSL3 or ACSBG2 or SLC27A2 or ACSL1 or ACSL6 or ACSL5 or MEIKIN.
- (13Z)-octadecenoyl-CoA + AMP + PPi <=> (7Z)-octadecenoic acid + ATP + CoA in the cytosol. MAR00271 (EC 6.2.1.3), encoded by ACSL4 or ACSBG1 or ACSL3 or ACSBG2 or SLC27A2 or ACSL1 or ACSL6 or ACSL5 or MEIKIN.
- AMP + cis-vaccenoyl-CoA + PPi <=> ATP + cis-vaccenic acid + CoA in the cytosol. MAR00259 (EC 6.2.1.3), encoded by ACSL4 or ACSBG1 or ACSL3 or ACSBG2 or SLC27A2 or ACSL1 or ACSL6 or ACSL5 or MEIKIN.
- ATP + CoA + oleate => AMP + oleoyl-CoA + PPi in the cytosol. MAR00263 (EC 6.2.1.3), encoded by ACSL4 or ACSBG1 or ACSL3 or ACSBG2 or SLC27A2 or ACSL1 or ACSL6 or ACSL5 or MEIKIN. PMID 8584017. Closed in the default model.
- (9E)-octadecenoyl-CoA + AMP + PPi => ATP + CoA + elaidate in the cytosol. MAR00267 (EC 6.2.1.3), encoded by ACSL4 or ACSBG1 or ACSL3 or ACSBG2 or SLC27A2 or ACSL1 or ACSL6 or ACSL5 or MEIKIN. Closed in the default model.
- (6Z,9Z)-octadecadienoic acid + ATP + CoA <=> (6Z,9Z)-octadecadienoyl-CoA + AMP + PPi in the cytosol. MAR00275 (EC 6.2.1.3), encoded by ACSL4 or ACSBG1 or ACSL3 or ACSBG2 or SLC27A2 or ACSL1 or ACSL6 or ACSL5 or MEIKIN.
- AMP + nonadecanoyl-CoA + PPi <=> ATP + CoA + nonadecylic acid in the cytosol. MAR00279 (EC 6.2.1.3), encoded by ACSL4 or ACSBG1 or ACSL3 or ACSBG2 or SLC27A2 or ACSL1 or ACSL6 or ACSL5 or MEIKIN.
- AMP + eicosanoyl-CoA + PPi <=> ATP + CoA + eicosanoate in the cytosol. MAR00283 (EC 6.2.1.3), encoded by ACSL4 or ACSBG1 or ACSL3 or ACSBG2 or SLC27A2 or ACSL1 or ACSL6 or ACSL5 or MEIKIN.
- (13Z)-eicosenoic acid + ATP + CoA <=> (13Z)-eicosenoyl-CoA + AMP + PPi in the cytosol. MAR00289 (EC 6.2.1.3), encoded by ACSL4 or ACSBG1 or ACSL3 or ACSBG2 or SLC27A2 or ACSL1 or ACSL6 or ACSL5 or MEIKIN.
- (11Z)-eicosenoyl-CoA + AMP + PPi <=> ATP + cis-gondoic acid + CoA in the cytosol. MAR00293 (EC 6.2.1.3), encoded by ACSL4 or ACSBG1 or ACSL3 or ACSBG2 or SLC27A2 or ACSL1 or ACSL6 or ACSL5 or MEIKIN.
- 9-eicosenoic acid + ATP + CoA <=> 9-eicosenoyl-CoA + AMP + PPi in the cytosol. MAR00297 (EC 6.2.1.3), encoded by ACSL4 or ACSBG1 or ACSL3 or ACSBG2 or SLC27A2 or ACSL1 or ACSL6 or ACSL5 or MEIKIN.
- (8Z,11Z)-eicosadienoyl-CoA + AMP + PPi <=> 8,11-eicosadienoic acid + ATP + CoA in the cytosol. MAR00301 (EC 6.2.1.3), encoded by ACSL4 or ACSBG1 or ACSL3 or ACSBG2 or SLC27A2 or ACSL1 or ACSL6 or ACSL5 or MEIKIN.
- (5Z,8Z,11Z)-eicosatrienoyl-CoA + AMP + PPi <=> ATP + CoA + mead acid in the cytosol. MAR00305 (EC 6.2.1.3), encoded by ACSL4 or ACSBG1 or ACSL3 or ACSBG2 or SLC27A2 or ACSL1 or ACSL6 or ACSL5 or MEIKIN.
- AMP + heneicosanoyl-CoA + PPi <=> ATP + CoA + henicosanoic acid in the cytosol. MAR00309 (EC 6.2.1.3), encoded by ACSL4 or ACSBG1 or ACSL3 or ACSBG2 or SLC27A2 or ACSL1 or ACSL6 or ACSL5 or MEIKIN.
- AMP + docosanoyl-CoA + PPi <=> ATP + behenic acid + CoA in the cytosol. MAR00313 (EC 6.2.1.3), encoded by ACSL4 or ACSBG1 or ACSL3 or ACSBG2 or SLC27A2 or ACSL1 or ACSL6 or ACSL5 or MEIKIN.
- (13Z)-docosenoyl-CoA + AMP + PPi <=> ATP + cis-erucic acid + CoA in the cytosol. MAR00319 (EC 6.2.1.3), encoded by ACSL4 or ACSBG1 or ACSL3 or ACSBG2 or SLC27A2 or ACSL1 or ACSL6 or ACSL5 or MEIKIN.
- (11Z)-docosenoyl-CoA + AMP + PPi <=> ATP + cis-cetoleic acid + CoA in the cytosol. MAR00323 (EC 6.2.1.3), encoded by ACSL4 or ACSBG1 or ACSL3 or ACSBG2 or SLC27A2 or ACSL1 or ACSL6 or ACSL5 or MEIKIN.
- AMP + PPi + tricosanoyl-CoA <=> ATP + CoA + tricosanoic acid in the cytosol. MAR00327 (EC 6.2.1.3), encoded by ACSL4 or ACSBG1 or ACSL3 or ACSBG2 or SLC27A2 or ACSL1 or ACSL6 or ACSL5 or MEIKIN.
- AMP + PPi + tetracosanoyl-CoA <=> ATP + CoA + lignocerate in the cytosol. MAR00331 (EC 6.2.1.3), encoded by ACSL4 or ACSBG1 or ACSL3 or ACSBG2 or SLC27A2 or ACSL1 or ACSL6 or ACSL5 or MEIKIN.
- (15Z)-tetracosenoyl-CoA + AMP + PPi <=> ATP + CoA + nervonic acid in the cytosol. MAR00337 (EC 6.2.1.3), encoded by ACSL4 or ACSBG1 or ACSL3 or ACSBG2 or SLC27A2 or ACSL1 or ACSL6 or ACSL5 or MEIKIN.
- AMP + hexacosanoyl-CoA + PPi <=> ATP + cerotic acid + CoA in the cytosol. MAR00341 (EC 6.2.1.3), encoded by ACSL4 or ACSBG1 or ACSL3 or ACSBG2 or SLC27A2 or ACSL1 or ACSL6 or ACSL5 or MEIKIN.
- AMP + hexacosenoyl-CoA + PPi <=> ATP + CoA + ximenic acid in the cytosol. MAR00345 (EC 6.2.1.3), encoded by ACSL4 or ACSBG1 or ACSL3 or ACSBG2 or SLC27A2 or ACSL1 or ACSL6 or ACSL5 or MEIKIN.
- AMP + linolenoyl-CoA + PPi <=> ATP + CoA + linolenate in the cytosol. MAR00349 (EC 6.2.1.3), encoded by ACSL4 or ACSBG1 or ACSL3 or ACSBG2 or SLC27A2 or ACSL1 or ACSL6 or ACSL5 or MEIKIN.
- (6Z,9Z,12Z,15Z)-octadecatetraenoyl-CoA + AMP + PPi <=> ATP + CoA + stearidonic acid in the cytosol. MAR00353 (EC 6.2.1.3), encoded by ACSL4 or ACSBG1 or ACSL3 or ACSBG2 or SLC27A2 or ACSL1 or ACSL6 or ACSL5 or MEIKIN.
- (8Z,11Z,14Z,17Z)-eicosatetraenoyl-CoA + AMP + PPi <=> ATP + CoA + omega-3-arachidonic acid in the cytosol. MAR00357 (EC 6.2.1.3), encoded by ACSL4 or ACSBG1 or ACSL3 or ACSBG2 or SLC27A2 or ACSL1 or ACSL6 or ACSL5 or MEIKIN.
- (5Z,8Z,11Z,14Z,17Z)-eicosapentaenoyl-CoA + AMP + PPi <=> ATP + CoA + EPA in the cytosol. MAR00361 (EC 6.2.1.3), encoded by ACSL4 or ACSBG1 or ACSL3 or ACSBG2 or SLC27A2 or ACSL1 or ACSL6 or ACSL5 or MEIKIN. PMID 10479480, 9784915, 10479480, 9784915.
- (7Z,10Z,13Z,16Z,19Z)-docosapentaenoyl-CoA + AMP + PPi <=> ATP + CoA + DPA in the cytosol. MAR00365 (EC 6.2.1.3), encoded by ACSL4 or ACSBG1 or ACSL3 or ACSBG2 or SLC27A2 or ACSL1 or ACSL6 or ACSL5 or MEIKIN.
- (9Z,12Z,15Z,18Z,21Z)-TPA + ATP + CoA <=> (9Z,12Z,15Z,18Z,21Z)-tetracosapentaenoyl-CoA + AMP + PPi in the cytosol. MAR00369 (EC 6.2.1.3), encoded by ACSL4 or ACSBG1 or ACSL3 or ACSBG2 or SLC27A2 or ACSL1 or ACSL6 or ACSL5 or MEIKIN.
- (6Z,9Z,12Z,15Z,18Z,21Z)-THA + ATP + CoA <=> (6Z,9Z,12Z,15Z,18Z,21Z)-tetracosahexaenoyl-CoA + AMP + PPi in the cytosol. MAR00373 (EC 6.2.1.3), encoded by ACSL4 or ACSBG1 or ACSL3 or ACSBG2 or SLC27A2 or ACSL1 or ACSL6 or ACSL5 or MEIKIN. PMID 9784915, 9784915.
- (4Z,7Z,10Z,13Z,16Z,19Z)-docosahexaenoyl-CoA + AMP + PPi <=> ATP + CoA + DHA in the cytosol. MAR00377 (EC 6.2.1.3), encoded by ACSL4 or ACSBG1 or ACSL3 or ACSBG2 or SLC27A2 or ACSL1 or ACSL6 or ACSL5 or MEIKIN.
- (11Z,14Z,17Z)-eicosatrienoic acid + ATP + CoA <=> (11Z,14Z,17Z)-eicosatrienoyl-CoA + AMP + PPi in the cytosol. MAR00381 (EC 6.2.1.3), encoded by ACSL4 or ACSBG1 or ACSL3 or ACSBG2 or SLC27A2 or ACSL1 or ACSL6 or ACSL5 or MEIKIN.
- 13,16,19-docosatrienoic acid + ATP + CoA <=> 13,16,19-docosatrienoyl-CoA + AMP + PPi in the cytosol. MAR00385 (EC 6.2.1.3), encoded by ACSL4 or ACSBG1 or ACSL3 or ACSBG2 or SLC27A2 or ACSL1 or ACSL6 or ACSL5 or MEIKIN.
- 10,13,16,19-docosatetraenoic acid + ATP + CoA <=> 10,13,16,19-docosatetraenoyl-CoA + AMP + PPi in the cytosol. MAR00389 (EC 6.2.1.3), encoded by ACSL4 or ACSBG1 or ACSL3 or ACSBG2 or SLC27A2 or ACSL1 or ACSL6 or ACSL5 or MEIKIN.
- 12,15,18,21-tetracosatetraenoic acid + ATP + CoA <=> 12,15,18,21-tetracosatetraenoyl-CoA + AMP + PPi in the cytosol. MAR00393 (EC 6.2.1.3), encoded by ACSL4 or ACSBG1 or ACSL3 or ACSBG2 or SLC27A2 or ACSL1 or ACSL6 or ACSL5 or MEIKIN.
- AMP + linoleoyl-CoA + PPi <=> ATP + CoA + linoleate in the cytosol. MAR00397 (EC 6.2.1.3), encoded by ACSL4 or ACSBG1 or ACSL3 or ACSBG2 or SLC27A2 or ACSL1 or ACSL6 or ACSL5 or MEIKIN. PMID 8584017.
- AMP + gamma-linolenoyl-CoA + PPi <=> ATP + CoA + gamma-linolenate in the cytosol. MAR00401 (EC 6.2.1.3), encoded by ACSL4 or ACSBG1 or ACSL3 or ACSBG2 or SLC27A2 or ACSL1 or ACSL6 or ACSL5 or MEIKIN. PMID 8584017.
- AMP + dihomo-gamma-linolenoyl-CoA + PPi <=> ATP + CoA + dihomo-gamma-linolenate in the cytosol. MAR00405 (EC 6.2.1.3), encoded by ACSL4 or ACSBG1 or ACSL3 or ACSBG2 or SLC27A2 or ACSL1 or ACSL6 or ACSL5 or MEIKIN.
- AMP + arachidonyl-CoA + PPi => arachidonate + ATP + CoA in the cytosol. MAR00409 (EC 6.2.1.3), encoded by ACSL4 or ACSBG1 or ACSL3 or ACSBG2 or SLC27A2 or ACSL1 or ACSL6 or ACSL5 or MEIKIN. PMID 8584017, 12525535, 11889465. Closed in the default model.
- (7Z,10Z,13Z,16Z)-docosatetraenoyl-CoA + AMP + PPi <=> adrenic acid + ATP + CoA in the cytosol. MAR00413 (EC 6.2.1.3), encoded by ACSL4 or ACSBG1 or ACSL3 or ACSBG2 or SLC27A2 or ACSL1 or ACSL6 or ACSL5 or MEIKIN.
- (9Z,12Z,15Z,18Z)-TTA + ATP + CoA <=> (9Z,12Z,15Z,18Z)-tetracosatetraenoyl-CoA + AMP + PPi in the cytosol. MAR00417 (EC 6.2.1.3), encoded by ACSL4 or ACSBG1 or ACSL3 or ACSBG2 or SLC27A2 or ACSL1 or ACSL6 or ACSL5 or MEIKIN.
- (6Z,9Z,12Z,15Z,18Z)-TPA + ATP + CoA <=> (6Z,9Z,12Z,15Z,18Z)-tetracosapentaenoyl-CoA + AMP + PPi in the cytosol. MAR00421 (EC 6.2.1.3), encoded by ACSL4 or ACSBG1 or ACSL3 or ACSBG2 or SLC27A2 or ACSL1 or ACSL6 or ACSL5 or MEIKIN. PMID 10479480, 9784915, 10479480, 9784915.
- (4Z,7Z,10Z,13Z,16Z)-DPA + ATP + CoA <=> (4Z,7Z,10Z,13Z,16Z)-docosapentaenoyl-CoA + AMP + PPi in the cytosol. MAR00425 (EC 6.2.1.3), encoded by ACSL4 or ACSBG1 or ACSL3 or ACSBG2 or SLC27A2 or ACSL1 or ACSL6 or ACSL5 or MEIKIN.
- (11Z,14Z)-eicosadienoic acid + ATP + CoA <=> (11Z,14Z)-eicosadienoyl-CoA + AMP + PPi in the cytosol. MAR00429 (EC 6.2.1.3), encoded by ACSL4 or ACSBG1 or ACSL3 or ACSBG2 or SLC27A2 or ACSL1 or ACSL6 or ACSL5 or MEIKIN.
- (13Z,16Z)-docosadienoic acid + ATP + CoA <=> (13Z,16Z)-docosadienoyl-CoA + AMP + PPi in the cytosol. MAR00433 (EC 6.2.1.3), encoded by ACSL4 or ACSBG1 or ACSL3 or ACSBG2 or SLC27A2 or ACSL1 or ACSL6 or ACSL5 or MEIKIN.
- 10,13,16-docosatrienoyl-CoA + AMP + PPi <=> 10,13,16-docosatriynoic acid + ATP + CoA in the cytosol. MAR00437 (EC 6.2.1.3), encoded by ACSL4 or ACSBG1 or ACSL3 or ACSBG2 or SLC27A2 or ACSL1 or ACSL6 or ACSL5 or MEIKIN.

Genes: ACSM3, ACSM2B, ACSM1, ACSM5, ACSM2A, ACSM4, ACSL4, ACSBG1, ACSL3, ACSBG2, SLC27A2, ACSL1, ACSL6, ACSL5, MEIKIN, ACOT2, ACOT4